L-lyxose degradation in Clostridiales bacterium
Subsystem of Generated by homology with MetaCyc database (JunGeng/Microbiota-D3), a genome-scale metabolic model of Clostridiales bacterium. It holds 3 reactions and 4 genes.

1. L-xylulose kinase, EC 2.7.1.53
   ATP + L-xylulose → ADP + L-xylulose 5-phosphate + H+  (system)
   Genes: WP_008723498.1 or WP_083795230.1

2. L-ribulose-5-phosphate 3-epimerase, EC 5.1.3.22
   L-xylulose 5-phosphate → L-ribulose 5-phosphate  (system)
   Genes: WP_008723502.1

3. L-ribulose-5-phosphate 4-epimerase, EC 5.1.3.4
   L-ribulose 5-phosphate ⇌ D-xylulose 5-phosphate  (system)
   Genes: WP_008722423.1